One subsystem of LPL_RA11 (Devlin-Moyer/macaw), a genome-scale metabolic model of Lactiplantibacillus plantarum WCFS1: 4 reactions and 9 genes.

1. carbamoyl phosphate synthase;carbamoyl-phosphate synthetase;glutamine-dependent carbamoyl-phosphate synthase;carbamoyl-phosphate synthase (glutamine-hydrolysing);carbamoyl phosphate synthetase, EC 6.3.5.5
   2 ATP + L-glutamine + hydrogencarbonate + H2O => 2 ADP + carbamoyl phosphate + L-glutamate + 2 H+ + phosphate  (system)
   Genes: lp_0526 or lp_0527 or lp_1783 or lp_1784 or lp_2700 or lp_2701

2. ornithine carbamoyltransferase;ornithine carbamoyltransferase, catabolic;L-ornithine carbamoyltransferase, EC 2.1.3.3
   carbamoyl phosphate + L-ornithine <=> L-citrulline + H+ + phosphate  (system)
   Genes: lp_0532

3. argininosuccinate synthase;arginosuccinate synthetase, EC 6.3.4.5
   ATP + L-aspartate + L-citrulline => AMP + L-arginino-succinate + diphosphate + H+  (system)
   Genes: lp_0775

4. argininosuccinate lyase;argininosuccinase, EC 4.3.2.1
   L-arginino-succinate <=> L-arginine + fumarate  (system)
   Genes: lp_0776

Subsystem: L-arginine biosynthesis I (via L-ornithine)